Mergem of CHO translated to metanetx (mergem v1.1.0) (natJimenez/eukaryo_methods): ketolysis
Organism: an organism or community that the file does not name
3 reactions and 19 genes.

1. acetyl-CoA acetyltransferase
   2 acetyl-CoA <-> acetoacetyl-CoA + CoA  (cytosol)
   Genes: gp_EGV__NINE____SEVEN____NINE____FIVE____ZERO______FOUR____SIX______ONE__ or gp_EGW__ZERO____FIVE____SEVEN____THREE____THREE______FOUR____SIX______ONE__ or gp_EGV__NINE____FIVE____EIGHT____FOUR____TWO______FOUR____SIX______ONE__ or gp_EGW__ZERO____ZERO____EIGHT____TWO____THREE______FOUR____SIX______ONE__ or gp_EGW__ZERO____FIVE____SEVEN____THREE____TWO______FOUR____SIX______ONE__ or gp_EGW__ONE____FOUR____ONE____EIGHT____SIX______FOUR____SIX______ONE__ or gp_EGV__NINE____FIVE____EIGHT____FOUR____THREE______FOUR____SIX______ONE__ or gp_EGW__ZERO____ZERO____EIGHT____TWO____EIGHT______FOUR____SIX______ONE__

2. Succinyl-CoA-transferase
   succinyl-CoA + acetoacetate <-> succinate + acetoacetyl-CoA  (cytosol)
   Genes: gp_EGV__NINE____TWO____FIVE____SEVEN____FIVE______FOUR____SIX______ONE__ or gp_EGV__NINE____TWO____EIGHT____FOUR____THREE______FOUR____SIX______ONE__

3. 3-hydroxybutyrate dehydrogenase
   (R)-3-hydroxybutanoate + NAD+ <-> acetoacetate + NADH + H+  (cytosol)
   Genes: gp_EGV__NINE____SIX____THREE____SIX____TWO______FOUR____SIX______ONE__ or gp_EGW__ONE____TWO____FIVE____THREE____FIVE______FOUR____SIX______ONE__ or gp_EGW__ONE____TWO____FOUR____EIGHT____THREE______FOUR____SIX______ONE__ or gp_EGW__ONE____TWO____FOUR____EIGHT____SIX______FOUR____SIX______ONE__ or gp_EGW__ONE____TWO____FIVE____THREE____SIX______FOUR____SIX______ONE__ or gp_EGW__ONE____TWO____FOUR____EIGHT____FOUR______FOUR____SIX______ONE__ or gp_EGW__ZERO____TWO____TWO____FIVE____FIVE______FOUR____SIX______ONE__ or gp_EGW__ONE____TWO____FOUR____EIGHT____FIVE______FOUR____SIX______ONE__ or gp_EGW__ONE____FIVE____THREE____TWO____FIVE______FOUR____SIX______ONE__